Pathway: Benzoate degradation - Brucella melitensis bv. 3 Ether
KEGG pathway bmee00362
Organism: Brucella melitensis bv. 3 Ether (Prokaryotes > Bacteria > Alphaproteobacteria > Brucella)
Derived from the reference map by orthology, which does not show that the pathway is active here.
Class: Metabolism > Xenobiotics biodegradation and metabolism

[Reactions]
- 2-Oxo-2,3-dihydrofuran-5-acetate => 3-Oxoadipate. 2-Oxo-2,3-dihydrofuran-5-acetate + H2O <=> 3-Oxoadipate (R02991, EC 3.1.1.24). Catalysed by 3-oxoadipate enol-lactonase: pcaD (DK62_2790).
- Cyclohexane-1-carboxylate => trans-4-Hydroxycyclohexanecarboxylate. Cyclohexane-1-carboxylate + 2 Reduced ferredoxin + Oxygen + 2 H+ <=> trans-4-Hydroxycyclohexanecarboxylate + 2 Oxidized ferredoxin + H2O (R13327, EC 1.14.15.40). Catalysed by 3-phenylpropionate/trans-cinnamate dioxygenase ferredoxin reductase component: thcD (DK62_2713); ferredoxin, 2Fe-2S: DK62_399.
- Catechol => 2-Hydroxymuconate semialdehyde. Catechol + Oxygen <=> 2-Hydroxymuconate semialdehyde (R00816, EC 1.13.11.2). Catalysed by catechol 2,3-dioxygenase: DK62_563.
- 3-Oxoadipate => 3-Oxoadipyl-CoA. Succinyl-CoA + 3-Oxoadipate <=> Succinate + 3-Oxoadipyl-CoA (R02990, EC 2.8.3.6). Catalysed by 3-oxoadipate CoA-transferase, alpha subunit: DK62_2796; 3-oxoadipate CoA-transferase, beta subunit: DK62_2797.
- 3-Oxoadipyl-CoA => Succinyl-CoA + Acetyl-CoA. Succinyl-CoA + Acetyl-CoA <=> CoA + 3-Oxoadipyl-CoA (R00829, EC 2.3.1.174). Catalysed by 3-oxoadipyl-CoA thiolase: pcaF (DK62_2798).
- 3,4-Dihydroxybenzoate => 3-Carboxy-cis,cis-muconate. 3,4-Dihydroxybenzoate + Oxygen <=> 3-Carboxy-cis,cis-muconate (R01631, EC 1.13.11.3). Catalysed by protocatechuate 3,4-dioxygenase, alpha subunit: pcaG (DK62_2787); protocatechuate 3,4-dioxygenase, beta subunit: pcaH (DK62_2788).
- 3-Carboxy-cis,cis-muconate => 2-Carboxy-2,5-dihydro-5-oxofuran-2-acetate. 2-Carboxy-2,5-dihydro-5-oxofuran-2-acetate <=> 3-Carboxy-cis,cis-muconate (R03307, EC 5.5.1.2). Catalysed by 3-carboxy-cis,cis-muconate cycloisomerase: pcaB (DK62_2786).
- 2-Carboxy-2,5-dihydro-5-oxofuran-2-acetate <=> 2-Oxo-2,3-dihydrofuran-5-acetate. 2-Carboxy-2,5-dihydro-5-oxofuran-2-acetate <=> 2-Oxo-2,3-dihydrofuran-5-acetate + CO2 (R03470, EC 4.1.1.44). Catalysed by 4-carboxymuconolactone decarboxylase: pcaC (DK62_2789).
- 4-Hydroxybenzoate <=> 3,4-Dihydroxybenzoate. 4-Hydroxybenzoate + Oxygen + NADPH + H+ <=> 3,4-Dihydroxybenzoate + NADP+ + H2O (R01298, EC 1.14.13.2). Catalysed by p-hydroxybenzoate 3-monooxygenase: pobA (DK62_2792).
- 3-Hydroxypimeloyl-CoA => 3-Oxopimeloyl-CoA. 3-Hydroxypimeloyl-CoA + NAD+ <=> 3-Oxopimeloyl-CoA + NADH + H+ (R05305, EC 1.1.1.35). Catalysed by 3-hydroxyacyl-CoA dehydrogenase / enoyl-CoA hydratase / 3-hydroxybutyryl-CoA epimerase: DK62_2654.
- Glutaryl-CoA => Crotonoyl-CoA. Glutaryl-CoA + Electron-transferring flavoprotein <=> Crotonoyl-CoA + Reduced electron-transferring flavoprotein + CO2 (R02488, EC 1.3.8.6). Catalysed by glutaryl-CoA dehydrogenase: DK62_337.
- Crotonoyl-CoA => (S)-3-Hydroxybutanoyl-CoA. (S)-3-Hydroxybutanoyl-CoA <=> Crotonoyl-CoA + H2O (R03026, EC 4.2.1.17). Catalysed by enoyl-CoA hydratase: DK62_1403, DK62_2370, DK62_3173; 3-hydroxyacyl-CoA dehydrogenase / enoyl-CoA hydratase / 3-hydroxybutyryl-CoA epimerase: DK62_2654.
- (S)-3-Hydroxybutanoyl-CoA => Acetoacetyl-CoA. (S)-3-Hydroxybutanoyl-CoA + NADP+ <=> Acetoacetyl-CoA + NADPH + H+ (R01976, EC 1.1.1.157). Catalysed by 3-hydroxybutyryl-CoA dehydrogenase: DK62_1612, DK62_2371, DK62_3171.
- Acetoacetyl-CoA => Acetyl-CoA. 2 Acetyl-CoA <=> CoA + Acetoacetyl-CoA (R00238, EC 2.3.1.9). Catalysed by acetyl-CoA C-acetyltransferase: phbA (DK62_1788), DK62_2653, DK62_2976.
- 3-Sulfocatechol => 2-Hydroxymuconate. 3-Sulfocatechol + Oxygen + H2O <=> 2-Hydroxymuconate + Sulfite (R07795, EC 1.13.11.2). Catalysed by catechol 2,3-dioxygenase: DK62_563.
